Pentose phosphate pathway in Saccharomyces cerevisiae S288C
Subsystem of The Consensus Genome-Scale Metabolic Model of Yeast (laksherthanlife/model-frederick), a genome-scale metabolic model of Saccharomyces cerevisiae S288C. It holds 16 reactions and 21 genes.

1. deoxyribokinase, EC 2.7.1.15
   2-deoxy-D-ribose + ATP => 2-deoxy-D-ribose 5-phosphate + ADP + H+  (cytoplasm)
   Genes: RBK1
   KEGG R02750; MetaNetX MNXR97781

2. phosphoglucomutase, EC 5.4.2.2
   D-glucose 6-phosphate <=> D-glucose 1-phosphate  (cytoplasm)
   Genes: PGM2 or PGM1
   Evidence: PMID 18042468, 8119301
   KEGG R08639; MetaNetX MNXR102548

3. phosphopentomutase, EC 5.4.2.2, 5.4.2.7
   alpha-D-ribose 1-phosphate(2-) <=> ribose-5-phosphate  (cytoplasm)
   Genes: PGM1 or PGM2 or PRM15
   MetaNetX MNXR103115

4. phosphoribosylpyrophosphate synthetase, EC 2.7.6.1
   ATP + ribose-5-phosphate => AMP + H+ + PRPP  (cytoplasm)
   Genes: (PRS1 and PRS2) or (PRS1 and PRS3) or (PRS1 and PRS4) or (PRS2 and PRS5) or (PRS4 and PRS5)
   Evidence: PMID 10212224
   MetaNetX MNXR103215

5. ribose-5-phosphate isomerase, EC 5.3.1.6
   D-ribulose 5-phosphate <=> ribose-5-phosphate  (cytoplasm)
   Genes: RKI1
   Evidence: PMID 9763699
   MetaNetX MNXR104084

6. transketolase 1, EC 2.2.1.1
   D-xylulose 5-phosphate + ribose-5-phosphate <=> glyceraldehyde 3-phosphate + sedoheptulose 7-phosphate  (cytoplasm)
   Genes: TKL2 or TKL1
   Evidence: PMID 8268320
   MetaNetX MNXR104868

7. transaldolase, EC 2.2.1.2
   glyceraldehyde 3-phosphate + sedoheptulose 7-phosphate <=> D-erythrose 4-phosphate + D-fructose 6-phosphate  (cytoplasm)
   Genes: NQM1 or TAL1
   Evidence: PMID 8300619
   MetaNetX MNXR124173

8. transketolase 2, EC 2.2.1.1
   D-erythrose 4-phosphate + D-xylulose 5-phosphate <=> D-fructose 6-phosphate + glyceraldehyde 3-phosphate  (cytoplasm)
   Genes: TKL2 or TKL1
   MetaNetX MNXR124172

9. ribokinase, EC 2.7.1.15
   ATP + D-ribose => ADP + H+ + ribose-5-phosphate  (cytoplasm)
   Genes: RBK1
   Evidence: PMID 1964349
   KEGG R01051; MetaNetX MNXR103431
   Note: KEGG ID curated (PR #220)

10. D-Gluconate:NADP+ 5-oxidoreductase, EC 1.1.1.-, 1.1.1.69
   H+ + NADPH + 5-dehydro-D-gluconate => NADP(+) + D-gluconate  (cytoplasm)
   KEGG R01740; MetaNetX MNXR95065
   Note: added after the Biolog update (PR #149); rhea:23936;5-dehydro-D-gluconate_C Source

11. glucose 6-phosphate dehydrogenase, EC 1.1.1.49
   D-glucose 6-phosphate + NADP(+) => 6-O-phosphono-D-glucono-1,5-lactone + H+ + NADPH  (cytoplasm)
   Genes: ZWF1
   Evidence: PMID 2269430
   KEGG R00835; MetaNetX MNXR99907

12. 6-phosphogluconolactonase, EC 3.1.1.31
   6-O-phosphono-D-glucono-1,5-lactone + H2O => 6-phospho-D-gluconate + H+  (cytoplasm)
   Genes: SOL4 or SOL3
   Evidence: PMID 14454532
   KEGG R02035; MetaNetX MNXR102539

13. phosphogluconate dehydrogenase, EC 1.1.1.44
   6-phospho-D-gluconate + NADP(+) => carbon dioxide + D-ribulose 5-phosphate + NADPH  (cytoplasm)
   Genes: GND2 or GND1
   Evidence: PMID 24626
   KEGG R01528; MetaNetX MNXR100389

14. ribulose 5-phosphate 3-epimerase, EC 5.1.3.1
   D-ribulose 5-phosphate <=> D-xylulose 5-phosphate  (cytoplasm)
   Genes: RPE1
   Evidence: PMID 9032985
   KEGG R01529; MetaNetX MNXR104083

15. ATP:D-Gluconate 6-phosphotransferase, EC 2.7.1.12
   ATP + D-gluconate <=> 6-phospho-D-gluconate + ADP + H+  (cytoplasm)
   Genes: YDR248C
   KEGG R01737; MetaNetX MNXR100390
   Note: added after new annotation (PR #142)

16. 6-phosphogluconate phosphatase, EC 3.1.3.-, 3.1.3.2, 3.1.3.29
   6-phospho-D-gluconate + H2O => phosphate + D-gluconate  (cytoplasm)
   MetaNetX MNXR123213
   Note: metabolites observed in metabolomics data (PR #156) | model.S(610,3928) curated (PR #222)